817.86 (emmamglass/PATHGENN): Selenocompound metabolism
Organism: Bacteroides fragilis
5 reactions and 26 genes.
The model file names no subsystems; reactions are grouped by the subsystem or pathway that their identifiers have in BiGG, VMH, KEGG or MetaCyc, so a group may be only a fragment of its pathway.
Identifiers like bfr:BF0990 are KEGG genes, often of other species, which seem to stand in for this genome's matching genes.

1. Selenocystathionine L-homocysteine-lyase (deaminating), EC 4.4.1.8
   Selenocystathionine + H2O ⇌ Selenohomocysteine + NH3 + Pyruvate  (cytosol)
   Genes: bfr:BF0990 or bfs:BF9343_2046

2. 5-methyltetrahydropteroyltri-L-glutamate:L-selenohomocysteine Se-methyltransferase, EC 2.1.1.13, 2.1.1.14
   5-Methyltetrahydropteroyltri-L-glutamate + Selenohomocysteine ⇌ Tetrahydropteroyltri-L-glutamate + Selenomethionine  (cytosol)
   Genes: dtu:Dtur_0729 or bfs:BF9343_2611 or daa:AKL17_2636 or parc:CI960_12965 or bfr:BF3199 or glo:Glov_2133

3. Hydrogen selenide:NADP+ oxidoreductase, EC 1.8.1.-, 1.8.1.9
   Selenite + 3 NADPH + 4 H+ ⇌ Selenide + 3 H2O + 3 NADP  (cytosol)
   Genes: bprs:CK3_07190 or mxe:MYXE_28560 or riv:Riv7116_3851 or mthn:4412656_02447 or tfa:BW733_11380 or tnr:Thena_0898 or mgro:FZ046_18450 or myn:MyAD_13165 or bfr:BF1035

4. methaneselenol:NADP+ oxidoreductase, EC 1.8.1.9
   Methylselenic acid + 2 NADPH + 3 H+ ⇌ Methaneselenol + 2 H2O + 2 NADP  (cytosol)
   Genes: bprs:CK3_07190 or mxe:MYXE_28560 or riv:Riv7116_3851 or mthn:4412656_02447 or tfa:BW733_11380 or tnr:Thena_0898 or mgro:FZ046_18450 or myn:MyAD_13165 or bfr:BF1035

5. ATP:selenate adenylyltransferase, EC 2.7.7.4
   Selenate + ATP ⇌ PPi + Adenylylselenate  (cytosol)
   Genes: aol:S58_11700 or fte:Fluta_3921 or bfr:BF1668 or fer:FNB15_04195 or bbt:BBta_6984 or bfr:BF1669 or alus:STSP2_00020 or thap:FNC98_04310 or taz:TREAZ_1731